One subsystem of bin25.fa_assembly.RAST.mdl (vicru93/Community-scale-metabolic-modelling-in-AD), a genome-scale metabolic model of an organism or community that the file does not name: 12 reactions and 2 genes.
The model file names no subsystems; reactions are grouped by the subsystem or pathway that their identifiers have in BiGG, VMH, KEGG or MetaCyc, so a group may be only a fragment of its pathway.

1. (R)-3-Hydroxytetradecanoly-[acyl-carrier-protein]:UDP-N-acetyl-glucosamine 3-O-(3-hydroxytetradecanoyl)transferase, EC 2.3.1.129
   UDP-N-acetylglucosamine + H+ + HMA → UDP-3-O-(beta-hydroxymyristoyl)-N-acetylglucosamine + ACP  (cytosol)
   Genes: bin25.fa_assembly.RAST.CDS.2321_mRNA and bin25.fa_assembly.RAST.CDS.2321
   Rhea 13926, 13928; KEGG R04567; MetaNetX MNXR105028

2. UDP-3-O-[(3R)-3-hydroxymyristoyl]-N-acetylglucosamine amidohydrolase, EC 3.5.1.108
   H2O + UDP-3-O-(beta-hydroxymyristoyl)-N-acetylglucosamine → Acetate + UDP-3-O-(beta-hydroxymyristoyl)-D-glucosamine  (cytosol)
   Rhea 25212, 25210; KEGG R04587; MetaNetX MNXR105110, MNXR142041

3. (3R)-3-hydroxymyristoyl-[acyl-carrier protein]:UDP-3-O-[(3R)-3-hydroxymyristoyl]-alpha-D-glucosamine N-acetyltransferase, EC 2.3.1.191
   UDP-3-O-(beta-hydroxymyristoyl)-D-glucosamine + HMA → UDP-2,3-bis(3-hydroxytetradecanoyl)glucosamine + ACP  (cytosol)
   Rhea 17820, 17818; KEGG R04550; MetaNetX MNXR105007, MNXR142219

4. UDP-2,3-bis(3-hydroxytetradecanoyl)glucosamine:2,3-bis-(3-hydroxytetradecanoyl)-alpha-D-glucosaminyl-1-phosphate 2,3-bis(3-hydroxytetradecanoyl)-glucosaminyltransferase, EC 2.4.1.182
   UDP-2,3-bis(3-hydroxytetradecanoyl)glucosamine + Lipid X → UDP + Lipid A disaccharide  (cytosol)
   Rhea 22671, 22669; KEGG R04606; MetaNetX MNXR101119

5. ATP:2,3,2',3'-tetrakis(3-hydroxytetradecanoyl)-D-glucosaminyl-beta-D-1,6-glucosaminyl-alpha-phosphate 4-O'-phosphotransferase, EC 2.7.1.130
   Lipid A disaccharide + ATP → Lipid IV(A) + ADP + H+  (cytosol)
   Rhea 20703, 20701; KEGG R04657; MetaNetX MNXR104762

6. CMP-3-deoxy-D-manno-oct-2-ulosonate:lipid IVA 3-deoxy-D-manno-oct-2-ulosonate transferase, EC 2.4.99.12
   CMP-KDO + Lipid IV(A) → CMP + H+ + KDO-lipid IV(A)  (cytosol)
   Rhea 28067, 28069; KEGG R04658; MetaNetX MNXR101683

7. CMP-3-deoxy-D-manno-oct-2-ulosonate:(KDO)-lipid IVA 3-deoxy-D-manno-oct-2-ulosonate transferase, EC 2.4.99.13
   KDO-lipid IV(A) + CMP-KDO → CMP + H+ + kdo2-lipid iva  (cytosol)
   Rhea 28063, 28065; KEGG R06285, R05074; MetaNetX MNXR101684

8. Endotoxin Synthesis (lauroyl transferase), EC 2.3.1.241, 2.3.1.-
   kdo2-lipid iva + Dodecanoyl-ACP → Lauroyl-KDO2-lipid IV(A) + ACP  (cytosol)
   Rhea 28445, 28443; KEGG R05146; MetaNetX MNXR116017, MNXR109353

9. UDP-2,3-bis[(3R)-3-hydroxymyristoyl]-alpha-D-glucosamine 2,3-bis[(3R)-3-hydroxymyristoyl]-beta-D-glucosaminyl 1-phosphate phosphohydrolase, EC 3.6.1.54
   H2O + UDP-2,3-bis(3-hydroxytetradecanoyl)glucosamine → 2 H+ + UMP + Lipid X  (cytosol)
   Rhea 25214, 25216; KEGG R04549; MetaNetX MNXR105170

10. phosphoenolpyruvate:D-arabinose-5-phosphate C-(1-carboxyvinyl)transferase (phosphate-hydrolysing, 2-carboxy-2-oxoethyl-forming), EC 4.1.2.16, 2.5.1.55
   H2O + Phosphoenolpyruvate + D-Arabinose5-phosphate → 3-Deoxy-D-manno-octulosonate8-phosphate + Phosphate  (cytosol)
   Rhea 14056, 14054; KEGG R03254; MetaNetX MNXR100934

11. 3-Deoxy-D-manno-octulosonate-8-phosphate 8-phosphohydrolase, EC 3.1.3.45
   H2O + 3-Deoxy-D-manno-octulosonate8-phosphate → KDO + Phosphate  (cytosol)
   Rhea 11501, 11503; KEGG R03350; MetaNetX MNXR100933, MNXR108110

12. CTP:3-deoxy-D-manno-octulosonate cytidylyltransferase, EC 2.7.7.38
   CTP + KDO → CMP-KDO + PPi + H+  (cytosol)
   Rhea 23449, 23451; KEGG R03351; MetaNetX MNXR108111

Genes: bin25.fa_assembly.RAST.CDS.2321_mRNA, bin25.fa_assembly.RAST.CDS.2321

Subsystem: Lipopolysaccharide biosynthesis